One subsystem of iAF1260b (zakandrewking/Theseus), a genome-scale metabolic model of Escherichia coli str. K-12 substr. MG1655: 8 reactions and 10 genes.

1. Isocitrate lyase, EC 4.1.3.1
   Isocitrate -> Glyoxylate + Succinate  (cytosol)
   Genes: aceA [b4015]

2. malate synthase, EC 2.3.3.9
   Acetyl CoA + H2O + Glyoxylate -> L Malate + H + Coenzyme A  (cytosol)
   Genes: aceB [b4014] or glcB [b2976]

3. malic enzyme NAD, EC 1.1.1.38, 1.1.1.39
   L Malate + Nicotinamide adenine dinucleotide -> Nicotinamide adenine dinucleotide reduced + CO2 + Pyruvate  (cytosol)
   Genes: maeA [b1479]

4. malic enzyme NADP, EC 1.1.1.40
   L Malate + Nicotinamide adenine dinucleotide phosphate -> Nicotinamide adenine dinucleotide phosphate reduced + CO2 + Pyruvate  (cytosol)
   Genes: maeB [b2463]

5. inorganic diphosphatase, EC 3.6.1.1
   Diphosphate + H2O -> 2 Phosphate + H  (cytosol)
   Genes: ppa [b4226] or ppx [b2502] or umpG [b2744]

6. inorganic triphosphatase, EC 3.6.1.25
   Inorganic triphosphate + H2O -> Phosphate + Diphosphate + H  (cytosol)
   Genes: umpG [b2744] or ppx [b2502]

7. phosphoenolpyruvate carboxylase, EC 4.1.1.31
   CO2 + Phosphoenolpyruvate + H2O -> Oxaloacetate + Phosphate + H  (cytosol)
   Genes: ppc [b3956]

8. phosphoenolpyruvate carboxykinase, EC 4.1.1.49
   Oxaloacetate + ATP -> ADP + CO2 + Phosphoenolpyruvate  (cytosol)
   Genes: pck [b3403]

Subsystem: Anaplerotic Reactions